A KEGG organism pathway
Organism: Vibrio sp. NTOU-M3 (Prokaryotes > Bacteria > other Gammaproteobacteria > Vibrio)
Projected from a reference pathway through KEGG orthologs, so not all of it need apply to this organism.
Only part of this genome's gene assignments is listed here.

Reactions
- Homogentisate => 4-Maleylacetoacetate. Homogentisate + Oxygen <=> 4-Maleylacetoacetate (R02519, EC 1.13.11.5). Catalysed by homogentisate 1,2-dioxygenase: AB2S62_08180.
- 4-Maleylacetoacetate <=> 4-Fumarylacetoacetate (R03181, EC 5.2.1.2). Catalysed by maleylacetoacetate isomerase: maiA (AB2S62_08170).
- 4-Fumarylacetoacetate => Fumarate + Acetoacetate. Acetoacetate + Fumarate <=> 4-Fumarylacetoacetate + H2O (R01364, EC 3.7.1.2). Catalysed by fumarylacetoacetate (FAA) hydrolase: AB2S62_08175.

Name of this pathway: Styrene degradation - Vibrio sp. NTOU-M3
KEGG pathway vio00643
Class: Metabolism > Xenobiotics biodegradation and metabolism
